AGORA2 Klebsiella oxytoca 10 5248: Glycerophospholipid metabolism (part 2 of 2)
Organism: Klebsiella oxytoca 10 5248
192 reactions and 34 genes.
Reactions are grouped by the subsystem they have in other AGORA2 strains.

- 1-anteisoheptadecanoyl-sn-glycerol 3-phosphate (14-methyl-hexadecanoyl, anteiso-C17) + fa12coa,Anteiso-C17:0 CoA Anteisoheptadecanoyl-CoA => CoA + 1,2-dianteisoheptadecanoyl-sn-glycerol 3-phosphate (14-methyl-hexadecanoyl, anteiso-C17) in the cytoplasm. anteisoheptadecanoyl-1-acylglycerol-3-phosphate O-acyltransferase (EC 2.3.1.51), encoded by HMPREF9692_RS01315. MetaNetX MNXR28671.
- CTP + H+ + 1,2-dianteisoheptadecanoyl-sn-glycerol 3-phosphate (14-methyl-hexadecanoyl, anteiso-C17) => CDP-1,2-dianteisoheptadecanoylglycerol (14-methyl-hexadecanoyl, anteiso-C17) + Diphosphate in the cytoplasm. anteisoheptadecanoyl-phosphatidate cytidylyltransferase (EC 2.7.7.41), encoded by HMPREF9692_RS19285. MetaNetX MNXR80502.
- CDP-1,2-dianteisoheptadecanoylglycerol (14-methyl-hexadecanoyl, anteiso-C17) + Glycerol 3-phosphate => CMP + H+ + Phosphatidylglycerophosphate (14-methyl-hexadecanoyl, anteiso-C17) in the cytoplasm. anteisoheptadecanoyl-CDPdiacylglycerolsn-glycerol-3-phosphate 3-phosphatidyltransferase (EC 2.7.8.5), encoded by HMPREF9692_RS07365. MetaNetX MNXR28717.
- H2O + Phosphatidylglycerophosphate (14-methyl-hexadecanoyl, anteiso-C17) => Phosphatidylglycerol (14-methyl-hexadecanoyl, anteiso-C17) + phosphate in the cytoplasm. anteisoheptadecanoyl-Phosphatidylglycerophosphate phosphohydrolase (EC 3.1.3.27), encoded by HMPREF9692_RS18155 or HMPREF9692_RS12505. MetaNetX MNXR28723.
- CDP-1,2-dianteisoheptadecanoylglycerol (14-methyl-hexadecanoyl, anteiso-C17) + L-serine => CMP + H+ + Phosphatidylserine (14-methyl-hexadecanoyl, anteiso-C17) in the cytoplasm. anteisoheptadecanoyl-CDPdiacylglycerol-serine O-phosphatidyltransferase (EC 2.7.8.8), encoded by HMPREF9692_RS04100. MetaNetX MNXR28684.
- H+ + Phosphatidylserine (14-methyl-hexadecanoyl, anteiso-C17) => CO2 + Phosphatidylethanolamine (14-methyl-hexadecanoyl, anteiso-C17) in the cytoplasm. anteisoheptadecanoyl-phosphatidylserine decarboxylase (EC 4.1.1.65), encoded by HMPREF9692_RS22020. MetaNetX MNXR28690.
- Glycerol 3-phosphate + H+ + fa1coa,Iso-C14:0 CoA Isotetradecanoyl-CoA => 1-isotetradecanoyl-sn-glycerol 3-phosphate (12-methyl-tridecanoyl, iso-C14) + CoA in the cytoplasm. isotetradecanoyl-glycerol-3-phosphate O-acyltransferase (EC 2.3.1.15), encoded by HMPREF9692_RS23025 or (HMPREF9692_RS13405 and HMPREF9692_RS01180). MetaNetX MNXR28664.
- 1-isotetradecanoyl-sn-glycerol 3-phosphate (12-methyl-tridecanoyl, iso-C14) + fa1coa,Iso-C14:0 CoA Isotetradecanoyl-CoA => CoA + H+ + 1,2-diisotetradecanoyl-sn-glycerol 3-phosphate (12-methyl-tridecanoyl, iso-C14) in the cytoplasm. isotetradecanoyl-1-acylglycerol-3-phosphate O-acyltransferase (EC 2.3.1.51), encoded by HMPREF9692_RS01315. MetaNetX MNXR28673.
- CTP + H+ + 1,2-diisotetradecanoyl-sn-glycerol 3-phosphate (12-methyl-tridecanoyl, iso-C14) => CDP-1,2-diisotetradecanoylglycerol (12-methyl-tridecanoyl, iso-C14) + Diphosphate in the cytoplasm. isotetradecanoyl-phosphatidate cytidylyltransferase (EC 2.7.7.41), encoded by HMPREF9692_RS19285. MetaNetX MNXR80503.
- CDP-1,2-diisotetradecanoylglycerol (12-methyl-tridecanoyl, iso-C14) + Glycerol 3-phosphate => CMP + H+ + Phosphatidylglycerophosphate (12-methyltridecanoyl, iso-C14) in the cytoplasm. isotetradecanoyl-CDPdiacylglycerolsn-glycerol-3-phosphate 3-phosphatidyltransferase (EC 2.7.8.5), encoded by HMPREF9692_RS07365. MetaNetX MNXR28718.
- H2O + Phosphatidylglycerophosphate (12-methyltridecanoyl, iso-C14) => Phosphatidylglycerol (12-methyltridecanoyl, iso-C14) + phosphate in the cytoplasm. isotetradecanoyl-Phosphatidylglycerophosphate phosphohydrolase (EC 3.1.3.27), encoded by HMPREF9692_RS18155 or HMPREF9692_RS12505. MetaNetX MNXR28724.
- CDP-1,2-diisotetradecanoylglycerol (12-methyl-tridecanoyl, iso-C14) + L-serine => CMP + H+ + Phosphatidylserine (12-methyl-tridecanoyl, iso-C14) in the cytoplasm. isotetradecanoyl-CDPdiacylglycerol-serine O-phosphatidyltransferase (EC 2.7.8.8), encoded by HMPREF9692_RS04100. MetaNetX MNXR28685.
- H+ + Phosphatidylserine (12-methyl-tridecanoyl, iso-C14) => CO2 + Phosphatidylethanolamine (12-methyl-tridecanoyl, iso-C14) in the cytoplasm. isotetradecanoyl-phosphatidylserine decarboxylase (EC 4.1.1.65), encoded by HMPREF9692_RS22020. MetaNetX MNXR28691.
- Glycerol 3-phosphate + H+ + fa3coa,Iso-C15:0 CoA Isopentadecanoyl-CoA => 1-isopentadecanoyl-sn-glycerol 3-phosphate (13-methyl-tetradecanoyl, iso-C15) + CoA in the cytoplasm. isopentadecanoyl-glycerol-3-phosphate O-acyltransferase (EC 2.3.1.15), encoded by HMPREF9692_RS23025 or (HMPREF9692_RS01180 and HMPREF9692_RS13405). MetaNetX MNXR28665.
- 1-isopentadecanoyl-sn-glycerol 3-phosphate (13-methyl-tetradecanoyl, iso-C15) + fa3coa,Iso-C15:0 CoA Isopentadecanoyl-CoA => CoA + H+ + 1,2-diisopentadecanoyl-sn-glycerol 3-phosphate (13-methyl-tetradecanoyl, iso-C15) in the cytoplasm. isopentadecanoyl-1-acylglycerol-3-phosphate O-acyltransferase (EC 2.3.1.51), encoded by HMPREF9692_RS01315. MetaNetX MNXR28674.
- CTP + H+ + 1,2-diisopentadecanoyl-sn-glycerol 3-phosphate (13-methyl-tetradecanoyl, iso-C15) => CDP-1,2-diisopentadecanoylglycerol (13-methyl-tetradecanoyl, iso-C15) + Diphosphate in the cytoplasm. isopentadecanoyl-phosphatidate cytidylyltransferase (EC 2.7.7.41), encoded by HMPREF9692_RS19285. MetaNetX MNXR80504.
- CDP-1,2-diisopentadecanoylglycerol (13-methyl-tetradecanoyl, iso-C15) + Glycerol 3-phosphate => CMP + H+ + Phosphatidylglycerophosphate (13-methyltetradecanoyl, iso-C15) in the cytoplasm. isopentadecanoyl-CDPdiacylglycerolsn-glycerol-3-phosphate 3-phosphatidyltransferase (EC 2.7.8.5), encoded by HMPREF9692_RS07365. MetaNetX MNXR28719.
- H2O + Phosphatidylglycerophosphate (13-methyltetradecanoyl, iso-C15) => Phosphatidylglycerol (13-methyltetradecanoyl, iso-C15) + phosphate in the cytoplasm. isopentadecanoyl-Phosphatidylglycerophosphate phosphohydrolase (EC 3.1.3.27), encoded by HMPREF9692_RS18155 or HMPREF9692_RS12505. MetaNetX MNXR28725.
- CDP-1,2-diisopentadecanoylglycerol (13-methyl-tetradecanoyl, iso-C15) + L-serine => CMP + H+ + Phosphatidylserine (13-methyl-tetradecanoyl, iso-C15) in the cytoplasm. isopentadecanoyl-CDPdiacylglycerol-serine O-phosphatidyltransferase (EC 2.7.8.8), encoded by HMPREF9692_RS04100. MetaNetX MNXR28686.
- H+ + Phosphatidylserine (13-methyl-tetradecanoyl, iso-C15) => CO2 + Phosphatidylethanolamine (13-methyl-tetradecanoyl, iso-C15) in the cytoplasm. isopentadecanoyl-phosphatidylserine decarboxylase (EC 4.1.1.65), encoded by HMPREF9692_RS22020. MetaNetX MNXR28692.
- Glycerol 3-phosphate + H+ + fa6coa,Iso-C16:0 CoA Isohexadecanoyl-CoA => 1-isohexadecanoyl-sn-glycerol 3-phosphate (14-methyl-pentadecanoyl, iso-C16) + CoA in the cytoplasm. isohexadecanoyl-glycerol-3-phosphate O-acyltransferase (EC 2.3.1.15), encoded by HMPREF9692_RS23025 or (HMPREF9692_RS01180 and HMPREF9692_RS13405). MetaNetX MNXR28667.
- 1-isohexadecanoyl-sn-glycerol 3-phosphate (14-methyl-pentadecanoyl, iso-C16) + fa6coa,Iso-C16:0 CoA Isohexadecanoyl-CoA => CoA + H+ + 1,2-diisohexadecanoyl-sn-glycerol 3-phosphate (14-methyl-pentadecanoyl, iso-C16) in the cytoplasm. isohexadecanoyl-1-acylglycerol-3-phosphate O-acyltransferase (EC 2.3.1.51), encoded by HMPREF9692_RS01315. MetaNetX MNXR28676.
- CTP + H+ + 1,2-diisohexadecanoyl-sn-glycerol 3-phosphate (14-methyl-pentadecanoyl, iso-C16) => CDP-1,2-diisohexadecanoylglycerol (14-methyl-pentadecanoyl, iso-C16) + Diphosphate in the cytoplasm. isohexadecanoyl-phosphatidate cytidylyltransferase (EC 2.7.7.41), encoded by HMPREF9692_RS19285. MetaNetX MNXR80506.
- CDP-1,2-diisohexadecanoylglycerol (14-methyl-pentadecanoyl, iso-C16) + Glycerol 3-phosphate => CMP + H+ + Phosphatidylglycerophosphate (14-methylpentadecanoyl, iso-C16) in the cytoplasm. isohexadecanoyl-CDPdiacylglycerolsn-glycerol-3-phosphate 3-phosphatidyltransferase (EC 2.7.8.5), encoded by HMPREF9692_RS07365. MetaNetX MNXR28721.
- H2O + Phosphatidylglycerophosphate (14-methylpentadecanoyl, iso-C16) => Phosphatidylglycerol (14-methylpentadecanoyl, iso-C16) + phosphate in the cytoplasm. isohexadecanoyl-Phosphatidylglycerophosphate phosphohydrolase (EC 3.1.3.27), encoded by HMPREF9692_RS18155 or HMPREF9692_RS12505. MetaNetX MNXR28727.
- CDP-1,2-diisohexadecanoylglycerol (14-methyl-pentadecanoyl, iso-C16) + L-serine => CMP + H+ + Phosphatidylserine (14-methyl-pentadecanoyl, iso-C16) in the cytoplasm. isohexadecanoyl-CDPdiacylglycerol-serine O-phosphatidyltransferase (EC 2.7.8.8), encoded by HMPREF9692_RS04100. MetaNetX MNXR28688.
- H+ + Phosphatidylserine (14-methyl-pentadecanoyl, iso-C16) => CO2 + Phosphatidylethanolamine (14-methyl-pentadecanoyl, iso-C16) in the cytoplasm. isohexadecanoyl-phosphatidylserine decarboxylase (EC 4.1.1.65), encoded by HMPREF9692_RS22020. MetaNetX MNXR28694.
- Glycerol 3-phosphate + fa11coa, Iso-C17:0 CoA Isoheptadecanoyl-CoA => 1-isoheptadecanoyl-sn-glycerol 3-phosphate (15-methyl-hexadecanoyl, iso-C17) + CoA in the cytoplasm. isoheptadecanoyl-glycerol-3-phosphate O-acyltransferase (EC 2.3.1.15), encoded by HMPREF9692_RS23025 or (HMPREF9692_RS01180 and HMPREF9692_RS13405). MetaNetX MNXR28662.
- 1-isoheptadecanoyl-sn-glycerol 3-phosphate (15-methyl-hexadecanoyl, iso-C17) + fa11coa, Iso-C17:0 CoA Isoheptadecanoyl-CoA => CoA + 1,2-diisoheptadecanoyl-sn-glycerol 3-phosphate (15-methyl-hexadecanoyl, iso-C17) in the cytoplasm. isoheptadecanoyl-1-acylglycerol-3-phosphate O-acyltransferase (EC 2.3.1.51), encoded by HMPREF9692_RS01315. MetaNetX MNXR28672.
- CTP + H+ + 1,2-diisoheptadecanoyl-sn-glycerol 3-phosphate (15-methyl-hexadecanoyl, iso-C17) => CDP-1,2-diisoheptadecanoylglycerol (15-methyl-hexadecanoyl, iso-C17) + Diphosphate in the cytoplasm. isoheptadecanoyl-phosphatidate cytidylyltransferase (EC 2.7.7.41), encoded by HMPREF9692_RS19285. MetaNetX MNXR80501.
- CDP-1,2-diisoheptadecanoylglycerol (15-methyl-hexadecanoyl, iso-C17) + Glycerol 3-phosphate => CMP + H+ + Phosphatidylglycerophosphate (15-methyl-hexadecanoyl, iso-C17) in the cytoplasm. isoheptadecanoyl-CDPdiacylglycerolsn-glycerol-3-phosphate 3-phosphatidyltransferase (EC 2.7.8.5), encoded by HMPREF9692_RS07365. MetaNetX MNXR28716.
- H2O + Phosphatidylglycerophosphate (15-methyl-hexadecanoyl, iso-C17) => Phosphatidylglycerol (15-methyl-hexadecanoyl, iso-C17) + phosphate in the cytoplasm. isoheptadecanoyl-Phosphatidylglycerophosphate phosphohydrolase (EC 3.1.3.27), encoded by HMPREF9692_RS18155 or HMPREF9692_RS12505. MetaNetX MNXR28722.
- CDP-1,2-diisoheptadecanoylglycerol (15-methyl-hexadecanoyl, iso-C17) + L-serine => CMP + H+ + Phosphatidylserine (15-methyl-hexadecanoyl, iso-C17) in the cytoplasm. isoheptadecanoyl-CDPdiacylglycerol-serine O-phosphatidyltransferase (EC 2.7.8.8), encoded by HMPREF9692_RS04100. MetaNetX MNXR28683.
- H+ + Phosphatidylserine (15-methyl-hexadecanoyl, iso-C17) => CO2 + Phosphatidylethanolamine (15-methyl-hexadecanoyl, iso-C17) in the cytoplasm. isoheptadecanoyl-phosphatidylserine decarboxylase (EC 4.1.1.65), encoded by HMPREF9692_RS22020. MetaNetX MNXR28689.
- Glycerol 3-phosphate + NADP+ => Dihydroxyacetone phosphate + H+ + NADPH in the cytoplasm. glycerol-3-phosphate dehydrogenase (NADP) (EC 1.1.1.94), encoded by HMPREF9692_RS25520. Rhea 11099; KEGG R00844; MetaNetX MNXR99877.
- Glycerol 3-phosphate + Ubiquinone-8 => Dihydroxyacetone phosphate + Ubiquinol-8 in the cytoplasm. glycerol-3-phosphate dehydrogenase (ubiquinone-8) (EC 1.1.99.5), encoded by HMPREF9692_RS26435 or (HMPREF9692_RS05835 and HMPREF9692_RS05830). MetaNetX MNXR69074.
- Glycerol 3-phosphate + Menaquinone 8 => Dihydroxyacetone phosphate + Menaquinol 8 in the cytoplasm. glycerol-3-phosphate dehydrogenase (menaquinone-8) (EC 1.1.99.5), encoded by HMPREF9692_RS26435 or (HMPREF9692_RS05835 and HMPREF9692_RS05830). MetaNetX MNXR26706.
- 2-Demethylmenaquinone 8 + Glycerol 3-phosphate => 2-Demethylmenaquinol 8 + Dihydroxyacetone phosphate in the cytoplasm. glycerol-3-phosphate dehydrogenase (demethylmenaquinone-8) (EC 1.1.99.5), encoded by HMPREF9692_RS26435 or (HMPREF9692_RS05830 and HMPREF9692_RS05835). MetaNetX MNXR69075.
- FAD + Glycerol 3-phosphate => Dihydroxyacetone phosphate + FADH2 in the cytoplasm. glycerol 3 phosphate dehydrogenase FAD irreversible, encoded by HMPREF9692_RS05830 or HMPREF9692_RS26435 or HMPREF9692_RS05835.
- CDP-1,2-ditetradecanoylglycerol + L-serine => CMP + H+ + phosphatidylserine (ditetradecanoyl, n-C14:0) in the cytoplasm. Phosphatidylserine syntase (n-C14:0) (EC 2.7.8.8), encoded by HMPREF9692_RS04100. MetaNetX MNXR69813.
- H+ + phosphatidylserine (ditetradecanoyl, n-C14:0) => CO2 + phosphatidylethanolamine (ditetradecanoyl, n-C14:0) in the cytoplasm. Phosphatidylserine decarboxylase (n-C14:0) (EC 4.1.1.65), encoded by HMPREF9692_RS22020. MetaNetX MNXR69802.
- ATP + CoA + Pimelate => AMP + Pimeloyl-CoA + Diphosphate in the cytoplasm. 6-carboxyhexanoate-CoA ligase (EC 6.2.1.14), no gene assigned. MetaNetX MNXR1141.
- 1,2-Diacyl-sn-glycerol (didodecanoyl, n-C12:0) + ATP => ADP + H+ + 1,2-didodecanoyl-sn-glycerol 3-phosphate in the cytoplasm. diacylglycerol kinase (n-C12:0) (EC 2.7.1.107), encoded by HMPREF9692_RS23020. MetaNetX MNXR94179.
- 1,2-Diacyl-sn-glycerol (ditetradecanoyl, n-C14:0) + ATP => ADP + H+ + 1,2-ditetradecanoyl-sn-glycerol 3-phosphate in the cytoplasm. diacylglycerol kinase (n-C14:0) (EC 2.7.1.107), encoded by HMPREF9692_RS23020. MetaNetX MNXR94180.
- 1,2-Diacyl-sn-glycerol (ditetradec-7-enoyl, n-C14:1) + ATP => ADP + H+ + 1,2-ditetradec-7-enoyl-sn-glycerol 3-phosphate in the cytoplasm. diacylglycerol kinase (n-C14:1) (EC 2.7.1.107), encoded by HMPREF9692_RS23020. MetaNetX MNXR94181.
- 1,2-Diacyl-sn-glycerol (dihexadecanoyl, n-C16:0) + ATP => ADP + H+ + 1,2-dihexadecanoyl-sn-glycerol 3-phosphate in the cytoplasm. diacylglycerol kinase (n-C16:0) (EC 2.7.1.107), encoded by HMPREF9692_RS23020. MetaNetX MNXR82117.
- 1,2-Diacyl-sn-glycerol (dihexadec-9-enoyl, n-C16:1) + ATP => ADP + H+ + 1,2-dihexadec-9-enoyl-sn-glycerol 3-phosphate in the cytoplasm. diacylglycerol kinase (n-C16:1) (EC 2.7.1.107), encoded by HMPREF9692_RS23020. MetaNetX MNXR94182.
- 1,2-Diacyl-sn-glycerol (dioctadecanoyl, n-C18:0) + ATP => ADP + H+ + 1,2-dioctadecanoyl-sn-glycerol 3-phosphate in the cytoplasm. diacylglycerol kinase (n-C18:0) (EC 2.7.1.107), encoded by HMPREF9692_RS23020. MetaNetX MNXR94183.
- 1,2-Diacyl-sn-glycerol (dioctadec-11-enoyl, n-C18:1) + ATP => ADP + H+ + 1,2-dioctadec-11-enoyl-sn-glycerol 3-phosphate in the cytoplasm. diacylglycerol kinase (n-C18:1) (EC 2.7.1.107), encoded by HMPREF9692_RS23020. MetaNetX MNXR94184.
- sn-Glycero-3-phosphocholine + H2O => Choline + Glycerol 3-phosphate + H+ in the cytoplasm. Glycerophosphodiester Phosphodiesterase (Glycerophosphocholine) (EC 3.1.4.2, 3.1.4.46), encoded by HMPREF9692_RS26340 or HMPREF9692_RS18985 or HMPREF9692_RS05845. Rhea 16064; KEGG R01030; MetaNetX MNXR100410.
- 1,2-Dianteisoheptadecanoyl-sn-glycerol + ATP => ADP + H+ + 1,2-dianteisoheptadecanoyl-sn-glycerol 3-phosphate (14-methyl-hexadecanoyl, anteiso-C17) in the cytoplasm. anteisoheptadecanoyl-Diacylglycerol kinase (EC 2.7.1.107), encoded by HMPREF9692_RS23020. MetaNetX MNXR28711.
- 1,2-Dianteisopentadecanoyl-sn-glycerol + ATP => ADP + H+ + 1,2-dianteisopentadecanoyl-sn-glycerol 3-phosphate (12-methyl-tetradecanoyl, anteiso-C15) in the cytoplasm. anteisopentadecanoyl-Diacylglycerol kinase (EC 2.7.1.107), encoded by HMPREF9692_RS23020. MetaNetX MNXR28714.
- 1,2-Diisoheptadecanoyl-sn-glycerol + ATP => ADP + H+ + 1,2-diisoheptadecanoyl-sn-glycerol 3-phosphate (15-methyl-hexadecanoyl, iso-C17) in the cytoplasm. isoheptadecanoyl-Diacylglycerol kinase (EC 2.7.1.107), encoded by HMPREF9692_RS23020. MetaNetX MNXR28710.
- 1,2-Diisohexadecanoyl-sn-glycerol + ATP => ADP + H+ + 1,2-diisohexadecanoyl-sn-glycerol 3-phosphate (14-methyl-pentadecanoyl, iso-C16) in the cytoplasm. isohexadecanoyl-Diacylglycerol kinase (EC 2.7.1.107), encoded by HMPREF9692_RS23020. MetaNetX MNXR28715.
- 1,2-Diisopentadecanoyl-sn-glycerol + ATP => ADP + H+ + 1,2-diisopentadecanoyl-sn-glycerol 3-phosphate (13-methyl-tetradecanoyl, iso-C15) in the cytoplasm. isopentadecanoyl-Diacylglycerol kinase (EC 2.7.1.107), encoded by HMPREF9692_RS23020. MetaNetX MNXR28713.
- 1,2-Diisotetradecanoyl-sn-glycerol + ATP => ADP + H+ + 1,2-diisotetradecanoyl-sn-glycerol 3-phosphate (12-methyl-tridecanoyl, iso-C14) in the cytoplasm. isotetradecanoyl-Diacylglycerol kinase (EC 2.7.1.107), encoded by HMPREF9692_RS23020. MetaNetX MNXR28712.
- 1-Acyl-sn-glycero-3-phosphoethanolamine (n-C12:0) + H2O => laurate + sn-Glycero-3-phosphoethanolamine + H+ in the cytoplasm. Lysophospholipase L1 (2-acylglycerophosphoethanolamine, n-C12:0) (EC 3.1.1.5), encoded by HMPREF9692_RS24180. MetaNetX MNXR94194.
- sn-Glycero-3-phosphoethanolamine + H2O => Ethanolamine + Glycerol 3-phosphate + H+ in the cytoplasm. Glycerophosphodiester phosphodiesterase (Glycerophosphoethanolamine) (EC 3.1.4.46), encoded by HMPREF9692_RS26340 or HMPREF9692_RS18985 or HMPREF9692_RS05845. MetaNetX MNXR2803.
- 1-Acyl-sn-glycero-3-phosphoethanolamine (n-C14:0) + H2O => sn-Glycero-3-phosphoethanolamine + H+ + tetradecanoate (n-C14:0) in the cytoplasm. Lysophospholipase L1 (2-acylglycerophosphoethanolamine, n-C14:0) (EC 3.1.1.5), encoded by HMPREF9692_RS24180. MetaNetX MNXR3277.
- 1-Acyl-sn-glycero-3-phosphoethanolamine (n-C14:1) + H2O => sn-Glycero-3-phosphoethanolamine + H+ + tetradecenoate (n-C14:1) in the cytoplasm. Lysophospholipase L1 (2-acylglycerophosphoethanolamine, n-C14:1) (EC 3.1.1.5), encoded by HMPREF9692_RS24180. MetaNetX MNXR94195.
- 1-Acyl-sn-glycero-3-phosphoethanolamine (n-C16:0) + H2O => sn-Glycero-3-phosphoethanolamine + H+ + Hexadecanoate (n-C16:0) in the cytoplasm. Lysophospholipase L1 (2-acylglycerophosphoethanolamine, n-C16:0) (EC 3.1.1.5), encoded by HMPREF9692_RS24180. MetaNetX MNXR3279.
- 1-Acyl-sn-glycero-3-phosphoethanolamine (n-C16:1) + H2O => sn-Glycero-3-phosphoethanolamine + H+ + Hexadecenoate (n-C16:1) in the cytoplasm. Lysophospholipase L1 (2-acylglycerophosphoethanolamine, n-C16:1) (EC 3.1.1.5), encoded by HMPREF9692_RS24180. MetaNetX MNXR94196.
- 1-Acyl-sn-glycero-3-phosphoethanolamine (n-C18:0) + H2O => sn-Glycero-3-phosphoethanolamine + H+ + octadecanoate (n-C18:0) in the cytoplasm. Lysophospholipase L1 (2-acylglycerophosphoethanolamine, n-C18:0) (EC 3.1.1.5), encoded by HMPREF9692_RS24180. MetaNetX MNXR80382.
- 1-Acyl-sn-glycero-3-phosphoethanolamine (n-C18:1) + H2O => sn-Glycero-3-phosphoethanolamine + H+ + octadecenoate (n-C18:1) in the cytoplasm. Lysophospholipase L1 (2-acylglycerophosphoethanolamine, n-C18:1) (EC 3.1.1.5), encoded by HMPREF9692_RS24180. MetaNetX MNXR80383.
- 1-Acyl-sn-glycero-3-phosphoglycerol (n-C12:0) + H2O => laurate + Glycerophosphoglycerol + H+ in the cytoplasm. Lysophospholipase L1 (2-acylglycerophosphoglycerol, n-C12:0) (EC 3.1.1.5), encoded by HMPREF9692_RS24180. MetaNetX MNXR94197.
- Glycerophosphoglycerol + H2O => Glycerol 3-phosphate + Glycerol + H+ in the cytoplasm. Glycerophosphodiester phosphodiesterase (Glycerophosphoglycerol) (EC 3.1.4.46), encoded by HMPREF9692_RS26340 or HMPREF9692_RS18985 or HMPREF9692_RS05845. MetaNetX MNXR69183.
- 1-Acyl-sn-glycero-3-phosphoglycerol (n-C14:0) + H2O => Glycerophosphoglycerol + H+ + tetradecanoate (n-C14:0) in the cytoplasm. Lysophospholipase L1 (2-acylglycerophosphoglycerol, n-C14:0) (EC 3.1.1.5), encoded by HMPREF9692_RS24180. MetaNetX MNXR94198.
- 1-Acyl-sn-glycero-3-phosphoglycerol (n-C14:1) + H2O => Glycerophosphoglycerol + H+ + tetradecenoate (n-C14:1) in the cytoplasm. Lysophospholipase L1 (2-acylglycerophosphoglycerol, n-C14:1) (EC 3.1.1.5), encoded by HMPREF9692_RS24180. MetaNetX MNXR94199.
- 1-Acyl-sn-glycero-3-phosphoglycerol (n-C16:0) + H2O => Glycerophosphoglycerol + H+ + Hexadecanoate (n-C16:0) in the cytoplasm. Lysophospholipase L1 (2-acylglycerophosphoglycerol, n-C16:0) (EC 3.1.1.5), encoded by HMPREF9692_RS24180. MetaNetX MNXR94200.
- 1-Acyl-sn-glycero-3-phosphoglycerol (n-C16:1) + H2O => Glycerophosphoglycerol + H+ + Hexadecenoate (n-C16:1) in the cytoplasm. Lysophospholipase L1 (2-acylglycerophosphoglycerol, n-C16:1) (EC 3.1.1.5), encoded by HMPREF9692_RS24180. MetaNetX MNXR94201.
- 1-Acyl-sn-glycero-3-phosphoglycerol (n-C18:0) + H2O => Glycerophosphoglycerol + H+ + octadecanoate (n-C18:0) in the cytoplasm. Lysophospholipase L1 (2-acylglycerophosphoglycerol, n-C18:0) (EC 3.1.1.5), encoded by HMPREF9692_RS24180. MetaNetX MNXR94202.
- 1-Acyl-sn-glycero-3-phosphoglycerol (n-C18:1) + H2O => Glycerophosphoglycerol + H+ + octadecenoate (n-C18:1) in the cytoplasm. Lysophospholipase L1 (2-acylglycerophosphoglycerol, n-C18:1) (EC 3.1.1.5), encoded by HMPREF9692_RS24180. MetaNetX MNXR69346.
- 2-dodecanoyl-sn-glycerol 3-phosphate + H2O => laurate + Glycerol 3-phosphate + 2 H+ in the cytoplasm. Lysophospholipase L2 (2-acylglycerophosphotidate, n-C12:0) (EC 3.1.1.5), encoded by HMPREF9692_RS24180. MetaNetX MNXR69347.
- 2-tetradecanoyl-sn-glycerol 3-phosphate + H2O => Glycerol 3-phosphate + 2 H+ + tetradecanoate (n-C14:0) in the cytoplasm. Lysophospholipase L2 (2-acylglycerophosphotidate, n-C14:0) (EC 3.1.1.5), encoded by HMPREF9692_RS24180. MetaNetX MNXR69348.
- 2-tetradec-7-enoyl-sn-glycerol 3-phosphate + H2O => Glycerol 3-phosphate + 2 H+ + tetradecenoate (n-C14:1) in the cytoplasm. Lysophospholipase L2 (2-acylglycerophosphotidate, n-C14:1) (EC 3.1.1.5), encoded by HMPREF9692_RS24180. MetaNetX MNXR69349.
- 2-hexadecanoyl-sn-glycerol 3-phosphate + H2O => Glycerol 3-phosphate + 2 H+ + Hexadecanoate (n-C16:0) in the cytoplasm. Lysophospholipase L2 (2-acylglycerophosphotidate, n-C16:0) (EC 3.1.1.5), encoded by HMPREF9692_RS24180. MetaNetX MNXR83224.
- 2-hexadec-9-enoyl-sn-glycerol 3-phosphate + H2O => Glycerol 3-phosphate + 2 H+ + Hexadecenoate (n-C16:1) in the cytoplasm. Lysophospholipase L2 (2-acylglycerophosphotidate, n-C16:1) (EC 3.1.1.5), encoded by HMPREF9692_RS24180. MetaNetX MNXR80385.
- 2-octadecanoyl-sn-glycerol 3-phosphate + H2O => Glycerol 3-phosphate + 2 H+ + octadecanoate (n-C18:0) in the cytoplasm. Lysophospholipase L2 (2-acylglycerophosphotidate, n-C18:0) (EC 3.1.1.5), encoded by HMPREF9692_RS24180. MetaNetX MNXR83225.
- 2-octadec-11-enoyl-sn-glycerol 3-phosphate + H2O => Glycerol 3-phosphate + 2 H+ + octadecenoate (n-C18:1) in the cytoplasm. Lysophospholipase L2 (2-acylglycerophosphotidate, n-C18:1) (EC 3.1.1.5), encoded by HMPREF9692_RS24180. MetaNetX MNXR69352.
- 2-Acyl-sn-glycero-3-phosphoethanolamine (n-C12:0) + H2O => laurate + sn-Glycero-3-phosphoethanolamine + H+ in the cytoplasm. Lysophospholipase L2 (2-acylglycerophosphoethanolamine, n-C12:0) (EC 3.1.1.5), encoded by HMPREF9692_RS24180. MetaNetX MNXR94217.
- 2-Acyl-sn-glycero-3-phosphoethanolamine (n-C14:0) + H2O => sn-Glycero-3-phosphoethanolamine + H+ + tetradecanoate (n-C14:0) in the cytoplasm. Lysophospholipase L2 (2-acylglycerophosphoethanolamine, n-C14:0) (EC 3.1.1.5), encoded by HMPREF9692_RS24180. MetaNetX MNXR3312.
- 2-Acyl-sn-glycero-3-phosphoethanolamine (n-C14:1) + H2O => sn-Glycero-3-phosphoethanolamine + H+ + tetradecenoate (n-C14:1) in the cytoplasm. Lysophospholipase L2 (2-acylglycerophosphoethanolamine, n-C14:1) (EC 3.1.1.5), encoded by HMPREF9692_RS24180. MetaNetX MNXR94218.
- 2-Acyl-sn-glycero-3-phosphoethanolamine (n-C16:0) + H2O => sn-Glycero-3-phosphoethanolamine + H+ + Hexadecanoate (n-C16:0) in the cytoplasm. Lysophospholipase L2 (2-acylglycerophosphoethanolamine, n-C16:0) (EC 3.1.1.5), encoded by HMPREF9692_RS24180. MetaNetX MNXR69370.
- 2-Acyl-sn-glycero-3-phosphoethanolamine (n-C16:1) + H2O => sn-Glycero-3-phosphoethanolamine + H+ + Hexadecenoate (n-C16:1) in the cytoplasm. Lysophospholipase L2 (2-acylglycerophosphoethanolamine, n-C16:1) (EC 3.1.1.5), encoded by HMPREF9692_RS24180. MetaNetX MNXR94219.
- 2-Acyl-sn-glycero-3-phosphoethanolamine (n-C18:0) + H2O => sn-Glycero-3-phosphoethanolamine + H+ + octadecanoate (n-C18:0) in the cytoplasm. Lysophospholipase L2 (2-acylglycerophosphoethanolamine, n-C18:0) (EC 3.1.1.5), encoded by HMPREF9692_RS24180. MetaNetX MNXR69371.
- 2-Acyl-sn-glycero-3-phosphoethanolamine (n-C18:1) + H2O => sn-Glycero-3-phosphoethanolamine + H+ + octadecenoate (n-C18:1) in the cytoplasm. Lysophospholipase L2 (2-acylglycerophosphoethanolamine, n-C18:1) (EC 3.1.1.5), encoded by HMPREF9692_RS24180. MetaNetX MNXR94220.
- 2-Acyl-sn-glycero-3-phosphoglycerol (n-C12:0) + H2O => laurate + Glycerophosphoglycerol + H+ in the cytoplasm. Lysophospholipase L2 (2-acylglycerophosphoglycerol, n-C12:0) (EC 3.1.1.5), encoded by HMPREF9692_RS24180. MetaNetX MNXR94221.
- 2-Acyl-sn-glycero-3-phosphoglycerol (n-C14:0) + H2O => Glycerophosphoglycerol + H+ + tetradecanoate (n-C14:0) in the cytoplasm. Lysophospholipase L2 (2-acylglycerophosphoglycerol, n-C14:0) (EC 3.1.1.5), encoded by HMPREF9692_RS24180. MetaNetX MNXR94222.
- 2-Acyl-sn-glycero-3-phosphoglycerol (n-C14:1) + H2O => Glycerophosphoglycerol + H+ + tetradecenoate (n-C14:1) in the cytoplasm. Lysophospholipase L2 (2-acylglycerophosphoglycerol, n-C14:1) (EC 3.1.1.5), encoded by HMPREF9692_RS24180. MetaNetX MNXR94223.
- 2-Acyl-sn-glycero-3-phosphoglycerol (n-C16:0) + H2O => Glycerophosphoglycerol + H+ + Hexadecanoate (n-C16:0) in the cytoplasm. Lysophospholipase L2 (2-acylglycerophosphoglycerol, n-C16:0) (EC 3.1.1.5), encoded by HMPREF9692_RS24180. MetaNetX MNXR94224.
- 2-Acyl-sn-glycero-3-phosphoglycerol (n-C16:1) + H2O => Glycerophosphoglycerol + H+ + Hexadecenoate (n-C16:1) in the cytoplasm. Lysophospholipase L2 (2-acylglycerophosphoglycerol, n-C16:1) (EC 3.1.1.5), encoded by HMPREF9692_RS24180. MetaNetX MNXR94225.
- 2-Acyl-sn-glycero-3-phosphoglycerol (n-C18:0) + H2O => Glycerophosphoglycerol + H+ + octadecanoate (n-C18:0) in the cytoplasm. Lysophospholipase L2 (2-acylglycerophosphoglycerol, n-C18:0) (EC 3.1.1.5), encoded by HMPREF9692_RS24180. MetaNetX MNXR94226.
- 2-Acyl-sn-glycero-3-phosphoglycerol (n-C18:1) + H2O => Glycerophosphoglycerol + H+ + octadecenoate (n-C18:1) in the cytoplasm. Lysophospholipase L2 (2-acylglycerophosphoglycerol, n-C18:1) (EC 3.1.1.5), encoded by HMPREF9692_RS24180. MetaNetX MNXR94227.